Mergem of CHO translated to metanetx (mergem v1.1.0) (natJimenez/eukaryo_methods): protein NEDDylation
Organism: an organism or community that the file does not name
3 reactions and 3 genes.

1. NEDD8 activating enzyme
   an [E1 NEDD8-activating enzyme]-L-cysteine + a [NEDD8] C-terminal glycine + ATP → an [E1 NEDD8-activating enzyme]-S-[NEDD8 protein]-yl-L-cysteine + AMP + diphosphate  (cytosol)
   Genes: gp_EGW__ZERO____FIVE____ZERO____ONE____SEVEN______FOUR____SIX______ONE__

2. NEDD8 conjugating enzyme
   an [E1 NEDD8-activating enzyme]-S-[NEDD8 protein]-yl-L-cysteine + an [E2 NEDD8-conjugating enzyme]-L-cysteine → an [E1 NEDD8-activating enzyme]-L-cysteine + an [E2 NEDD8-conjugating enzyme]-S-[NEDD8-protein]-yl-L-cysteine  (cytosol)
   Genes: gp_EGW__ONE____ZERO____NINE____FOUR____THREE______FOUR____SIX______ONE__ or gp_EGV__NINE____NINE____ZERO____EIGHT____EIGHT______FOUR____SIX______ONE__

3. RXN-18740
   an [E2 NEDD8-conjugating enzyme]-S-[NEDD8-protein]-yl-L-cysteine + a [cullin]-L-lysine → an [E2 NEDD8-conjugating enzyme]-L-cysteine + a [cullin]-N6-[NEDD8-protein]-yl-L-lysine + H+  (cytosol)